Glycolysis / Gluconeogenesis in Gardnerella vaginalis JCP7275
Subsystem of 1261057.4 (emmamglass/bacterialvaginosis_interactions), a genome-scale metabolic model of Gardnerella vaginalis JCP7275. It holds 18 reactions and 30 genes.
The model file names no subsystems; reactions are grouped by the subsystem or pathway that their identifiers have in BiGG, VMH, KEGG or MetaCyc, so a group may be only a fragment of its pathway.
Identifiers like dsd:GD606_04755 are KEGG genes, often of other species, which seem to stand in for this genome's matching genes.

1. 3-PGK (rxn38257_c), EC 2.7.2.3
   3-Phosphoglycerate + ATP ⇌ 1,3-Bisphospho-D-glycerate + ADP  (cytosol)
   Genes: dsd:GD606_04755 or gvg:HMPREF0421_20767

2. 3-phosphoglyceraldehyde dehydrogenase (rxn38113_c), EC 1.2.1.12, 1.2.1.59
   NAD + Phosphate + Glyceraldehyde3-phosphate ⇌ NADH + H+ + 1,3-Bisphospho-D-glycerate  (cytosol)
   Genes: gvg:HMPREF0421_21168

3. ALCOHOL-DEHYDROG-RXN (rxn38034_c), EC 1.1.1.1, 1.1.1.71
   Ethanol + NAD ⇌ NADH + H+ + Acetaldehyde  (cytosol)
   Genes: gvh:HMPREF9231_0240 or gvg:HMPREF0421_20841

4. 2-Phospho-D-glycerate 2,3-phosphomutase (rxn35234_c), EC 5.4.2.1, 5.4.2.11, 5.4.2.12
   3-Phosphoglycerate ⇌ 2-Phospho-D-glycerate  (cytosol)
   Genes: mib:UY43_C0001G0586 or dch:SY84_00620 or bcho:BcFMB_06125 or ccz:CCALI_02366 or gvg:HMPREF0421_20538

5. 14-3-2-protein (rxn37953_c), EC 4.2.1.11
   2-Phospho-D-glycerate ⇌ H2O + Phosphoenolpyruvate  (cytosol)
   Genes: gvg:HMPREF0421_20718

6. ATP:pyruvate 2-O-phosphotransferase (rxn35242_c), EC 2.7.1.40
   ADP + Phosphoenolpyruvate + H+ ⇌ ATP + Pyruvate  (cytosol)
   Genes: gvh:HMPREF9231_0596

7. pyruvate dehydrogenase E1 component alpha subunit (rxn31361_c), EC 1.2.4.1, 2.2.1.6, 4.1.1.1
   Pyruvate + TPP + H+ → CO2 + 2-Hydroxyethyl-ThPP  (cytosol)
   Genes: gvh:HMPREF9231_0674

8. (S)-Lactate:NAD+ oxidoreductase (rxn34240_c), EC 1.1.1.27
   L-Lactate + NAD ⇌ NADH + Pyruvate + H+  (cytosol)
   Genes: gvh:HMPREF9231_0845 or gvg:HMPREF0421_20527

9. 1,6-Diphosphofructose aldolase (rxn38097_c), EC 4.1.2.13
   1,6-di-O-phosphonato-beta-D-fructofuranose ⇌ Glycerone-phosphate + Glyceraldehyde3-phosphate  (cytosol)
   Genes: gvg:HMPREF0421_20056

10. Triosephosphate Isomerase (rxn33035_c), EC 5.3.1.1
   Glyceraldehyde3-phosphate ⇌ Glycerone-phosphate  (cytosol)
   Genes: tgy:X802_05030 or gvg:HMPREF0421_20768

11. Aldose 1-epimerase (rxn34185_c), EC 5.1.3.3
   D-Glucose ⇌ beta-D-Glucose  (cytosol)
   Genes: gvg:HMPREF0421_21170

12. Glucokinase (rxn33404_c), EC 2.7.1.1, 2.7.1.2
   ATP + beta-D-Glucose ⇌ beta-D-Glucose 6-phosphate + ADP + H+  (cytosol)
   Genes: tto:Thethe_01622 or gvg:HMPREF0421_20174 or gvg:HMPREF0421_20897 or cazo:G3A45_06055 or pmo:Pmob_0855 or art:Arth_0580

13. Glucose-6-Phosphate Isomerase (rxn34220_c), EC 5.1.3.15, 5.3.1.9
   D-glucose-6-phosphate ⇌ beta-D-Glucose 6-phosphate  (cytosol)
   Genes: vei:Veis_4222 or gvh:HMPREF9231_0314

14. Glucose-6-Phosphate Isomerase (rxn33486_c), EC 5.3.1.9
   beta-D-Glucose 6-phosphate ⇌ D-fructose-6-phosphate  (cytosol)
   Genes: vei:Veis_4222 or gvh:HMPREF9231_0314

15. Phosphoglucomutase (rxn33867_c), EC 5.4.2.2, 5.4.2.5
   Glucose-1-phosphate ⇌ D-glucose-6-phosphate  (cytosol)
   Genes: gva:HMPREF0424_0298 or stur:STURON_00823

16. Alpha-D-Glucose-1-Phosphate Phosphohydrolase (rxn15095_c), EC 3.1.3.10
   H2O + Glucose-1-phosphate → Phosphate + ALPHA-D-GLUCOSE  (cytosol)
   Genes: gvh:HMPREF9231_1023

17. ATP:alpha-D-glucose 6-phosphotransferase (rxn38359_c), EC 2.7.1.1, 2.7.1.2
   ATP + ALPHA-D-GLUCOSE ⇌ 6-O-phosphonato-alpha-D-glucopyranose + ADP + H+  (cytosol)
   Genes: tto:Thethe_01622 or gvg:HMPREF0421_20174 or gvg:HMPREF0421_20897 or cazo:G3A45_06055 or pmo:Pmob_0855 or art:Arth_0580

18. RXN-6182 (rxn38399_c), EC 5.3.1.9
   6-O-phosphonato-alpha-D-glucopyranose ⇌ 6-O-phosphonato-beta-D-fructofuranose  (cytosol)
   Genes: vei:Veis_4222 or gvh:HMPREF9231_0314